menthol biosynthesis in an organism or community that the file does not name
Subsystem of List of metabolite (bioasp/meneco), a genome-scale metabolic model of an organism or community that the file does not name. It holds 4 reactions.
The model file names no subsystems; reactions are grouped by the subsystem or pathway that their identifiers have in BiGG, VMH, KEGG or MetaCyc, so a group may be only a fragment of its pathway.

- H+ + NADPH + O2 + Limonene -> H2O + NADP + (-)-trans-Isopiperitenol in the COO. (-)-limonene,NADPH:oxygen oxidoreductase (3-hydroxylating), no gene assigned.
- H+ + NADPH + l-Menthone -> NADP + (+)-Neomenthol in the COO. (+)-neomenthol:NADP+ oxidoreductase, no gene assigned.
- H+ + NADPH + (+)-Isomenthone -> NADP + (+)-neoisomenthol in the COO. RXN-5166, no gene assigned.
- H+ + NADPH + (-)-(4R)-Isopiperitenone -> NADP + (+)-cis-Isopulegone in the COO. (+)-cis-isopulegone:NADP+ oxidoreductase, no gene assigned.